# Biosynthesis of amino acids - Acinetobacter sp. WCHAc010052
KEGG pathway acwc01230
Organism: Acinetobacter sp. WCHAc010052 (Prokaryotes > Bacteria > other Gammaproteobacteria > Acinetobacter)
Projected from a reference pathway through KEGG orthologs, so not all of it need apply to this organism.
Only part of this genome's gene assignments is listed here.
Class: Pathway map

[Cysteine biosynthesis, serine => cysteine (module M00021, complete in this genome)]
Step 1: L-Serine => O-Acetyl-L-serine. L-Serine + Acetyl-CoA <=> O-Acetyl-L-serine + CoA (R00586, EC 2.3.1.30). Catalysed by serine O-acetyltransferase: cysE (CDG61_10840).
Step 2: O-Acetyl-L-serine + Hydrogen sulfide => L-Cysteine. O-Acetyl-L-serine + Hydrogen sulfide <=> L-Cysteine + Acetate (R00897, EC 2.5.1.47). Catalysed by cysteine synthase: cysK (CDG61_08660).

[Pentose phosphate pathway, non-oxidative phase, fructose-6P => ribose-5P (module M00007, partly present)]
Step 1: D-Fructose 6-phosphate + D-Glyceraldehyde 3-phosphate <=> D-Erythrose 4-phosphate + D-Xylulose 5-phosphate (R01067, EC 2.2.1.1). Catalysed by transketolase: tkt (CDG61_10195).
Step 2: D-Erythrose 4-phosphate + D-Fructose 6-phosphate <=> Sedoheptulose 7-phosphate + D-Glyceraldehyde 3-phosphate. Reaction R08575.
Step 3: Sedoheptulose 7-phosphate + D-Glyceraldehyde 3-phosphate <=> D-Ribose 5-phosphate + D-Xylulose 5-phosphate (R01641, EC 2.2.1.1). Catalysed by transketolase: tkt.
Step 4: D-Xylulose 5-phosphate <=> D-Ribulose 5-phosphate. Reaction R01529.
Step 5: D-Ribulose 5-phosphate <=> D-Ribose 5-phosphate. D-Ribose 5-phosphate <=> D-Ribulose 5-phosphate (R01056, EC 5.3.1.6). Catalysed by ribose 5-phosphate isomerase A: rpiA (CDG61_08030).

[Isoleucine biosynthesis, pyruvate => 2-oxobutanoate (module M00535, partly present)]
Step 1: Pyruvate => (R)-2-Methylmalate. Reaction R07399.
Step 2: (R)-2-Methylmalate => 2-Methylmaleate. (R)-2-Methylmalate <=> 2-Methylmaleate + H2O (R03896, EC 4.2.1.35). Catalysed by 3-isopropylmalate/(R)-2-methylmalate dehydratase large subunit: leuC (CDG61_15100); 3-isopropylmalate/(R)-2-methylmalate dehydratase small subunit: leuD (CDG61_15095).
Step 3: 2-Methylmaleate => D-erythro-3-Methylmalate. 2-Methylmaleate + H2O <=> D-erythro-3-Methylmalate (R03898, EC 4.2.1.35). Catalysed by 3-isopropylmalate/(R)-2-methylmalate dehydratase large subunit: leuC; 3-isopropylmalate/(R)-2-methylmalate dehydratase small subunit: leuD.
Step 4: D-erythro-3-Methylmalate => 2-Oxobutanoate. 2-Oxobutanoate + CO2 + NADH + H+ <=> D-erythro-3-Methylmalate + NAD+ (R00994, EC 1.1.1.85). Catalysed by 3-isopropylmalate dehydrogenase: leuB (CDG61_15085).

[Serine biosynthesis, glycerate-3P => serine (module M00020, partly present)]
Step 1: 3-Phospho-D-glycerate <=> 3-Phosphonooxypyruvate. Reaction R01513.
Step 2: 3-Phosphonooxypyruvate <=> O-Phospho-L-serine. O-Phospho-L-serine + 2-Oxoglutarate <=> 3-Phosphonooxypyruvate + L-Glutamate (R04173, EC 2.6.1.52). Catalysed by phosphoserine aminotransferase: CDG61_06160.
Step 3: O-Phospho-L-serine => L-Serine. O-Phospho-L-serine + H2O <=> L-Serine + Orthophosphate (R00582, EC 3.1.3.3). Catalysed by phosphoserine phosphatase: serB (CDG61_00825); phosphoserine / homoserine phosphotransferase: thrH (CDG61_13115).

[Arginine biosynthesis, ornithine => arginine (module M00844, partly present)]
Step 1: Carbamoyl phosphate + L-Ornithine => L-Citrulline. Carbamoyl phosphate + L-Ornithine <=> Orthophosphate + L-Citrulline (R01398, EC 2.1.3.3). Catalysed by ornithine carbamoyltransferase: argF (CDG61_08080).
Step 2: L-Citrulline + L-Aspartate => N-(L-Arginino)succinate. Reaction R01954.
Step 3: N-(L-Arginino)succinate => L-Arginine + Fumarate. N-(L-Arginino)succinate <=> Fumarate + L-Arginine (R01086, EC 4.3.2.1). Catalysed by argininosuccinate lyase: argH (CDG61_16135).

[Further reactions]
  Pyruvate => (S)-2-Acetolactate. (S)-2-Acetolactate + CO2 <=> 2 Pyruvate (R00226, EC 2.2.1.6). Catalysed by acetolactate synthase I/II/III large subunit: CDG61_03290; acetolactate synthase I/III small subunit: CDG61_03295.
  2-Oxobutanoate => (S)-2-Aceto-2-hydroxybutanoate. Pyruvate + 2-Oxobutanoate <=> (S)-2-Aceto-2-hydroxybutanoate + CO2 (R08648, EC 2.2.1.6). Catalysed by acetolactate synthase I/II/III large subunit: CDG61_03290; acetolactate synthase I/III small subunit: CDG61_03295.
  4-Phospho-L-aspartate => L-Aspartate 4-semialdehyde. L-Aspartate 4-semialdehyde + Orthophosphate + NADP+ <=> 4-Phospho-L-aspartate + NADPH + H+ (R02291, EC 1.2.1.11). Catalysed by aspartate-semialdehyde dehydrogenase: asd (CDG61_15045).
  LL-2,6-Diaminoheptanedioate <=> meso-2,6-Diaminoheptanedioate (R02735, EC 5.1.1.7). Catalysed by diaminopimelate epimerase: CDG61_06095.
  meso-2,6-Diaminoheptanedioate => L-Lysine. meso-2,6-Diaminoheptanedioate <=> L-Lysine + CO2 (R00451, EC 4.1.1.20). Catalysed by diaminopimelate decarboxylase: lysA (CDG61_06090).
  2,3,4,5-Tetrahydrodipicolinate => N-Succinyl-2-L-amino-6-oxoheptanedioate. Succinyl-CoA + 2,3,4,5-Tetrahydrodipicolinate + H2O <=> CoA + N-Succinyl-2-L-amino-6-oxoheptanedioate (R04365, EC 2.3.1.117). Catalysed by 2,3,4,5-tetrahydropyridine-2,6-dicarboxylate N-succinyltransferase: dapD (CDG61_06450).
  L-Homoserine => O-Phospho-L-homoserine. ATP + L-Homoserine <=> ADP + O-Phospho-L-homoserine (R01771, EC 2.7.1.39). Catalysed by phosphoserine / homoserine phosphotransferase: thrH.
  N-Acetyl-L-glutamate => N-Acetyl-L-glutamate 5-phosphate. ATP + N-Acetyl-L-glutamate <=> ADP + N-Acetyl-L-glutamate 5-phosphate (R02649, EC 2.7.2.8). Catalysed by acetylglutamate kinase: argB (CDG61_04165).
  2-Dehydro-3-deoxy-D-arabino-heptonate 7-phosphate => 3-Dehydroquinate. 2-Dehydro-3-deoxy-D-arabino-heptonate 7-phosphate <=> 3-Dehydroquinate + Orthophosphate (R03083, EC 4.2.3.4). Catalysed by 3-dehydroquinate synthase: CDG61_01850.
  3-Dehydroquinate => 3-Dehydroshikimate. 3-Dehydroquinate <=> 3-Dehydroshikimate + H2O (R03084, EC 4.2.1.10). Catalysed by 3-dehydroquinate dehydratase II: aroQ (CDG61_09060).
  Shikimate => Shikimate 3-phosphate. ATP + Shikimate <=> ADP + Shikimate 3-phosphate (R02412, EC 2.7.1.71). Catalysed by shikimate kinase: aroK (CDG61_01845).
  D-Glyceraldehyde 3-phosphate <=> 3-Phospho-D-glyceroyl phosphate. D-Glyceraldehyde 3-phosphate + Orthophosphate + NAD+ <=> 3-Phospho-D-glyceroyl phosphate + NADH + H+ (R01061, EC 1.2.1.12). Catalysed by glyceraldehyde 3-phosphate dehydrogenase (phosphorylating): CDG61_06670.
  3-Phospho-D-glyceroyl phosphate <=> 3-Phospho-D-glycerate. ATP + 3-Phospho-D-glycerate <=> ADP + 3-Phospho-D-glyceroyl phosphate (R01512, EC 2.7.2.3). Catalysed by phosphoglycerate kinase: pgk (CDG61_07550).
  L-Threonine => 2-Oxobutanoate. L-Threonine <=> 2-Oxobutanoate + Ammonia (R00996, EC 4.3.1.19). Catalysed by threonine dehydratase: ilvA (CDG61_08025).
  Oxaloacetate + Acetyl-CoA => Citrate. Citrate + CoA <=> Acetyl-CoA + H2O + Oxaloacetate (R00351, EC 2.3.3.1). Catalysed by citrate synthase: gltA (CDG61_05125).
  N-(5'-Phospho-D-1'-ribulosylformimino)-5-amino-1-(5''-phospho-D-ribosyl)-4-imidazolecarboxamide => D-erythro-1-(Imidazol-4-yl)glycerol 3-phosphate. N-(5'-Phospho-D-1'-ribulosylformimino)-5-amino-1-(5''-phospho-D-ribosyl)-4-imidazolecarboxamide + L-Glutamine <=> D-erythro-1-(Imidazol-4-yl)glycerol 3-phosphate + 1-(5'-Phosphoribosyl)-5-amino-4-imidazolecarboxamide + L-Glutamate (R04558, EC 4.3.2.10). Catalysed by imidazole glycerol-phosphate synthase subunit HisF: hisF (CDG61_01580); imidazole glycerol-phosphate synthase subunit HisH: hisH (CDG61_01615).
  3-Methyl-2-oxobutanoic acid => alpha-Isopropylmalate. alpha-Isopropylmalate + CoA <=> Acetyl-CoA + 3-Methyl-2-oxobutanoic acid + H2O (R01213, EC 2.3.3.13). Catalysed by 2-isopropylmalate synthase: leuA (CDG61_02885).
  alpha-Isopropylmalate => (2R,3S)-3-Isopropylmalate. (2R,3S)-3-Isopropylmalate <=> alpha-Isopropylmalate (R10170, EC 4.2.1.33). Catalysed by 3-isopropylmalate/(R)-2-methylmalate dehydratase large subunit: leuC; 3-isopropylmalate/(R)-2-methylmalate dehydratase small subunit: leuD.
  (2R,3S)-3-Isopropylmalate => 4-Methyl-2-oxopentanoate. (2R,3S)-3-Isopropylmalate + NAD+ <=> 4-Methyl-2-oxopentanoate + CO2 + NADH + H+ (R10052, EC 1.1.1.85). Catalysed by 3-isopropylmalate dehydrogenase: leuB.
  L-Serine => Pyruvate. L-Serine <=> Pyruvate + Ammonia (R00220, EC 4.3.1.19). Catalysed by threonine dehydratase: ilvA.
  O-Phospho-L-serine => L-Cysteine. O-Phospho-L-serine + Hydrogen sulfide <=> L-Cysteine + Orthophosphate (R07274, EC 2.5.1.47). Catalysed by cysteine synthase: cysK.
  O-Acetyl-L-serine => S-Sulfo-L-cysteine. O-Acetyl-L-serine + Thiosulfate <=> S-Sulfo-L-cysteine + Acetate (R03132, EC 2.5.1.144). Catalysed by S-sulfo-L-cysteine synthase (O-acetyl-L-serine-dependent): cysM (CDG61_14570).
  L-Histidinol => L-Histidine. L-Histidinol + 2 NAD+ + H2O <=> L-Histidine + 2 NADH + 2 H+ (R01158, EC 1.1.1.23). Catalysed by histidinol dehydrogenase: hisD (CDG61_14030).

[Modules complete in this genome]
  Valine/isoleucine biosynthesis, pyruvate => valine / 2-oxobutanoate => isoleucine (M00019)
  Cysteine biosynthesis, serine => cysteine (M00021)
  Citrate cycle, first carbon oxidation, oxaloacetate => 2-oxoglutarate (M00010)
  Lysine biosynthesis, succinyl-DAP pathway, aspartate => lysine (M00016)
  Isoleucine biosynthesis, threonine => 2-oxobutanoate => isoleucine (M00570)
  Leucine biosynthesis, 2-oxoisovalerate => 2-oxoisocaproate (M00432)
